Pathway: Pantothenate and CoA biosynthesis - Microbacterium sp. XT11
KEGG pathway mix00770
Organism: Microbacterium sp. XT11 (Prokaryotes > Bacteria > Actinomycetota > Microbacterium)
Projected from a reference pathway through KEGG orthologs, so not all of it need apply to this organism.
Class: Metabolism > Metabolism of cofactors and vitamins

[Reactions]
  L-Valine <=> 3-Methyl-2-oxobutanoic acid. L-Valine + 2-Oxoglutarate <=> 3-Methyl-2-oxobutanoic acid + L-Glutamate (R01214, EC 2.6.1.42). Catalysed by branched-chain amino acid aminotransferase: AB663_002322.
  Pantothenate => D-4'-Phosphopantothenate. ATP + Pantothenate <=> ADP + D-4'-Phosphopantothenate (R03018, EC 2.7.1.33). Catalysed by type I pantothenate kinase: AB663_001612.
  3-Aminopropanal => beta-Alanine. 3-Aminopropanal + NAD+ + H2O <=> beta-Alanine + NADH + H+ (R00904, EC 1.2.1.3). Catalysed by aldehyde dehydrogenase (NAD+): AB663_002843.
  Pyruvate => (S)-2-Acetolactate. (S)-2-Acetolactate + CO2 <=> 2 Pyruvate (R00226, EC 2.2.1.6). Catalysed by acetolactate synthase I/II/III large subunit: AB663_002309; acetolactate synthase I/III small subunit: AB663_002310.
  (R)-2,3-Dihydroxy-3-methylbutanoate => 3-Methyl-2-oxobutanoic acid. (R)-2,3-Dihydroxy-3-methylbutanoate <=> 3-Methyl-2-oxobutanoic acid + H2O (R04441, EC 4.2.1.9). Catalysed by dihydroxy-acid dehydratase: AB663_000873, AB663_002308.
  Pantetheine => Pantetheine 4'-phosphate. ATP + Pantetheine <=> ADP + Pantetheine 4'-phosphate (R02971, EC 2.7.1.33). Catalysed by type I pantothenate kinase: AB663_001612.
  N-((R)-Pantothenoyl)-L-cysteine => (R)-4'-Phosphopantothenoyl-L-cysteine. ATP + N-((R)-Pantothenoyl)-L-cysteine <=> ADP + (R)-4'-Phosphopantothenoyl-L-cysteine (R04391, EC 2.7.1.33). Catalysed by type I pantothenate kinase: AB663_001612.

[Compounds on the reference map, across all species]
CoA; Pyruvate; L-Aspartate; Adenosine 3',5'-bisphosphate; L-Cysteine; beta-Alanine; Uracil; 3-Methyl-2-oxobutanoic acid; L-Valine; Acyl-carrier protein; 5,6-Dihydrouracil; (R)-Pantoate; Spermine; Pantetheine; Pantothenate; Dephospho-CoA; 2-Dehydropantoate; (R)-4-Dehydropantoate; (R)-3,3-Dimethylmalate; Pantetheine 4'-phosphate; 3-Ureidopropionate; D-4'-Phosphopantothenate; Apo-[acyl-carrier protein]; N-((R)-Pantothenoyl)-L-cysteine; (R)-2,3-Dihydroxy-3-methylbutanoate; (R)-4'-Phosphopantothenoyl-L-cysteine; 3-Aminopropanal; Pantothenol; (S)-2-Acetolactate; (R)-4-Phosphopantoate

[Related pathways]
  Glycolysis / Gluconeogenesis; Pyrimidine metabolism; Alanine, aspartate and glutamate metabolism; Cysteine and methionine metabolism; Arginine and proline metabolism; beta-Alanine metabolism; Propanoate metabolism
